Glycine, serine and threonine metabolism in Gardnerella pickettii JCP8017B
Subsystem of 1261063.4 (emmamglass/Gardnerella_Pangenome), a genome-scale metabolic model of Gardnerella pickettii JCP8017B. It holds 12 reactions and 12 genes.
The model file names no subsystems; reactions are grouped by the subsystem or pathway that their identifiers have in BiGG, VMH, KEGG or MetaCyc, so a group may be only a fragment of its pathway.
The model names genes by KEGG entries, such as rsq:Rsph17025_3177. These are probably homologs, not this organism's own genes.

reaction | equation | compartment | EC | gene rule | PMID
R09800 | Ectoine + H2O <-> (2S)-2-acetamido-4-aminobutanoate | cytosol | 3.5.4.44 | rsq:Rsph17025_3177 | -
Aspartate Kinase | L-Aspartate + ATP <-> 4-Phospho-L-aspartate + ADP | cytosol | 2.7.2.4 | gvg:HMPREF0421_20042 or blo:BL0493 | -
Aspartate-Semialdehyde Dehydrogenase | NADPH + H+ + 4-Phospho-L-aspartate <-> NADP + Phosphate + L-Aspartate4-semialdehyde | cytosol | 1.2.1.11 | kci:CKCE_0405 or gvg:HMPREF0421_20040 | -
Homoserine Dehydrogenase | L-Homoserine + NAD <-> L-Aspartate4-semialdehyde + NADH + H+ | cytosol | 1.1.1.3 | gvh:HMPREF9231_1241 | -
Homoserine Dehydrogenase | NADP + L-Homoserine <-> NADPH + H+ + L-Aspartate4-semialdehyde | cytosol | 1.1.1.3 | gvh:HMPREF9231_1241 | -
Creatine amidinohydrolase | Creatine + H2O -> Urea + Sarcosine | cytosol | 3.5.3.3 | bph:Bphy_6284 | -
ATP:L-homoserine O-phosphotransferase | ATP + L-Homoserine -> O-Phospho-L-homoserine + ADP + H+ | cytosol | 2.7.1.39 | gvg:HMPREF0421_20316 or gvh:HMPREF9231_1047 | -
O-Phospho-L-homoserine phospho-lyase (adding water) | H2O + O-Phospho-L-homoserine -> Phosphate + L-Threonine | cytosol | 4.2.3.1, 4.2.99.2 | gvh:HMPREF9231_0704 | -
Threonine Aldolase | L-Threonine <-> Glycine + Acetaldehyde | cytosol | 4.1.2.5 | - | -
5,10-Methylenetetrahydrofolate:glycine hydroxymethyltransferase | 5-10-Methylenetetrahydrofolate + H2O + Glycine <-> L-Serine + Tetrahydrofolate | cytosol | 2.1.2.1 | - | -
L-Serine Ammonia-Lyase | L-Serine -> NH3 + Pyruvate | cytosol | 4.2.1.13, 4.3.1.17, 4.3.1.19 | gvg:HMPREF0421_20456 | -
L-O-Phosphoserine phosphohydrolase | phosphoserine + H2O -> Phosphate + L-Serine | cytosol | 3.1.3.3 | gvg:HMPREF0421_20795 | -

Genes: rsq:Rsph17025_3177, gvg:HMPREF0421_20042, blo:BL0493, gvg:HMPREF0421_20456, gvh:HMPREF9231_1241, kci:CKCE_0405, gvg:HMPREF0421_20040, bph:Bphy_6284, gvg:HMPREF0421_20316, gvh:HMPREF9231_1047, gvh:HMPREF9231_0704, gvg:HMPREF0421_20795